One subsystem of Lactobacillus paracasei strain 525_LPAR (Tjmoutinho/Lactobacillus), a genome-scale metabolic model of Lacticaseibacillus paracasei: 6 reactions and 1 gene.
The model file names no subsystems; reactions are grouped by the subsystem or pathway that their identifiers have in BiGG, VMH, KEGG or MetaCyc, so a group may be only a fragment of its pathway.

1. hydroxycinnamoyl-CoA:anthocyanidin 3,5-diglucoside 5-O-glucoside-6'''-O-hydroxycinnamoyltransferase, EC 2.3.1.153
   4-Coumaroyl-CoA + Pelargonin ⇌ CoA + Pelargonidin 3-O-beta-D-glucoside 5-O-(6-coumaroyl-beta-D-glucoside)  (cytosol)
   Genes: 1597_._26_._peg_._2082

2. hydroxycinnamoyl-CoA:anthocyanidin 3,5-diglucoside 5-O-glucoside-6'''-O-hydroxycinnamoyltransferase, EC 2.3.1.153
   Caffeoyl-CoA + Cyanin ⇌ CoA + Cyanidin 3-glucoside 5-caffeoylglucoside  (cytosol)
   Genes: 1597_._26_._peg_._2082

3. hydroxycinnamoyl-CoA:anthocyanidin 3,5-diglucoside 5-O-glucoside-6'''-O-hydroxycinnamoyltransferase, EC 2.3.1.153
   Caffeoyl-CoA + Delphin ⇌ CoA + Delphinidin 3-glucoside 5-caffoyl-glucoside  (cytosol)
   Genes: 1597_._26_._peg_._2082

4. hydroxycinnamoyl-CoA:anthocyanidin 3,5-diglucoside 5-O-glucoside-6'''-O-hydroxycinnamoyltransferase, EC 2.3.1.153
   4-Coumaroyl-CoA + Delphin ⇌ CoA + Delphinidin 3-O-beta-D-glucoside 5-O-(6-coumaroyl-beta-D-glucoside)  (cytosol)
   Genes: 1597_._26_._peg_._2082

5. hydroxycinnamoyl-CoA:anthocyanidin 3,5-diglucoside 5-O-glucoside-6'''-O-hydroxycinnamoyltransferase, EC 2.3.1.153
   Caffeoyl-CoA + Pelargonin ⇌ CoA + Pelargonidin 3-glucoside 5-caffeoylglucoside  (cytosol)
   Genes: 1597_._26_._peg_._2082

6. hydroxycinnamoyl-CoA:anthocyanidin 3,5-diglucoside 5-O-glucoside-6'''-O-hydroxycinnamoyltransferase, EC 2.3.1.153
   4-Coumaroyl-CoA + Cyanin ⇌ CoA + Cyanidin 3-O-beta-D-glucoside 5-O-(6-coumaroyl-beta-D-glucoside)  (cytosol)
   Genes: 1597_._26_._peg_._2082

Subsystem: Anthocyanin biosynthesis